methylglyoxal degradation III in Nostoc punctiforme
Subsystem of Nostoc-punctiforme (paromita98/RECONSTRUCTION-OF-GENOME-SCALE-METABOLIC-MODEL), a genome-scale metabolic model of Nostoc punctiforme. It holds 26 reactions and 4 genes.

1. Glycerol:NAD+ oxidoreductase (rxn00763_c0), EC 1.1.1.1
   NAD + Glycerol <-> H+ + NADH + D-Glyceraldehyde  (cytosol)
   Genes: NC_010628_1_2990710_2989949 or NC_010628_1_7714506_7713340
   KEGG R01036; MetaNetX MNXR95709

2. Glycerol:NADP+ oxidoreductase (rxn00765_c0), EC 1.1.1.2
   NADP + Glycerol <-> H+ + NADPH + D-Glyceraldehyde  (cytosol)
   Genes: NC_010628_1_2990710_2989949 or NC_010628_1_686437_685427
   KEGG R01041; MetaNetX MNXR95711

3. Xylitol:NADP+ oxidoreductase (rxn01043_c0), EC 1.1.1.21, 1.1.1.139
   NADP + Xylitol <-> H+ + NADPH + Xylose  (cytosol)
   Genes: NC_010628_1_2990710_2989949
   KEGG R01431; MetaNetX MNXR105261

4. L-Arabitol:NAD+ 1-oxidoreductase (rxn01290_c0), EC 1.1.1.21, 1.1.1.139
   NAD + L-Lyxitol <-> H+ + NADH + L-Arabinose  (cytosol)
   Genes: NC_010628_1_2990710_2989949
   KEGG R01758; MetaNetX MNXR107157

5. L-Arabitol:NADP+ 1-oxidoreductase (rxn01291_c0), EC 1.1.1.21, 1.1.1.139
   NADP + L-Lyxitol <-> H+ + NADPH + L-Arabinose  (cytosol)
   Genes: NC_010628_1_2990710_2989949
   KEGG R01759; MetaNetX MNXR107158

6. D-Glucitol:NADP+ 1-oxidoreductase (rxn01310_c0), EC 1.1.1.21, 1.1.1.139
   NADP + Sorbitol <-> H+ + D-Glucose + NADPH  (cytosol)
   Genes: NC_010628_1_2990710_2989949

7. Propane-1,2-diol:NAD+ 1-oxidoreductase (rxn01879_c0), EC 1.1.1.55
   NADP + 1,2-Propanediol <-> H+ + NADPH + Lactaldehyde  (cytosol)
   Genes: NC_010628_1_2990710_2989949 or NC_010628_1_686479_685433
   KEGG R02259, R02577; MetaNetX MNXR107414

8. Lactaldehyde:NAD+ 1-oxidoreductase (rxn01835_c0), EC 1.1.1.21, 1.1.1.139
   NAD + Lactaldehyde <-> H+ + NADH + 2-Oxopropanal  (cytosol)
   Genes: NC_010628_1_2990710_2989949
   KEGG R02531, R10715; MetaNetX MNXR95715

9. (R)-Lactaldehyde:NAD+ oxidoreductase (rxn01831_c0), EC 1.1.1.21, 1.1.1.139
   NAD + D-Lactaldehyde <-> H+ + NADH + 2-Oxopropanal  (cytosol)
   Genes: NC_010628_1_2990710_2989949
   KEGG R02527; MetaNetX MNXR101008

10. Lactaldehyde:NAD+ 1-oxidoreductase (rxn15341_c0), EC 1.1.1.21, 1.1.1.139
   NAD + L-Lactaldehyde <-> H+ + NADH + 2-Oxopropanal  (cytosol)
   Genes: NC_010628_1_2990710_2989949

11. Alditol:NAD+ 1-oxidoreductase (rxn06252_c0), EC 1.1.1.21, 1.1.1.139
   NAD + Alditol <-> H+ + NADH + Aldose  (cytosol)
   Genes: NC_010628_1_2990710_2989949
   KEGG R02819; MetaNetX MNXR107749

12. Alditol:NADP+ 1-oxidoreductase (rxn06253_c0), EC 1.1.1.21, 1.1.1.139
   NADP + Alditol <-> H+ + NADPH + Aldose  (cytosol)
   Genes: NC_010628_1_2990710_2989949
   KEGG R02820; MetaNetX MNXR107750

13. galactitol:NAD+ 1-oxidoreductase (rxn11551_c0), EC 1.1.1.21, 1.1.1.139
   H+ + NADH + Galactose <-> NAD + Dulcose  (cytosol)
   Genes: NC_010628_1_2990710_2989949
   KEGG R01093; MetaNetX MNXR106821

14. galactitol:NADP+ 1-oxidoreductase (rxn11552_c0), EC 1.1.1.21, 1.1.1.139
   H+ + NADPH + Galactose <-> NADP + Dulcose  (cytosol)
   Genes: NC_010628_1_2990710_2989949
   KEGG R01095; MetaNetX MNXR100003

15. galactitol:NAD+ 1-oxidoreductase (rxn15122_c0), EC 1.1.1.21, 1.1.1.139
   H+ + NADH + beta D-Galactose <-> NAD + Dulcose  (cytosol)
   Genes: NC_010628_1_2990710_2989949

16. galactitol:NAD+ 1-oxidoreductase (rxn15123_c0), EC 1.1.1.21, 1.1.1.139
   H+ + NADH + alpha-D-Galactose <-> NAD + Dulcose  (cytosol)
   Genes: NC_010628_1_2990710_2989949

17. galactitol:NADP+ 1-oxidoreductase (rxn15126_c0), EC 1.1.1.21, 1.1.1.139
   H+ + NADPH + beta D-Galactose <-> NADP + Dulcose  (cytosol)
   Genes: NC_010628_1_2990710_2989949

18. galactitol:NADP+ 1-oxidoreductase (rxn15127_c0), EC 1.1.1.21, 1.1.1.139
   H+ + NADPH + alpha-D-Galactose <-> NADP + Dulcose  (cytosol)
   Genes: NC_010628_1_2990710_2989949

19. xylitol:NADP+ oxidoreductase (rxn15189_c0), EC 1.1.1.21, 1.1.1.139
   NADP + Xylitol <-> H+ + NADPH + alpha-D-Xylose  (cytosol)
   Genes: NC_010628_1_2990710_2989949

20. xylitol:NADP+ oxidoreductase (rxn15190_c0), EC 1.1.1.21, 1.1.1.139
   NADP + Xylitol <-> H+ + NADPH + beta-D-Xylose  (cytosol)
   Genes: NC_010628_1_2990710_2989949

21. L-Arabitol:NAD+ 1-oxidoreductase (rxn15238_c0), EC 1.1.1.21, 1.1.1.139
   NAD + L-Lyxitol <-> H+ + NADH + beta-L-Arabinose  (cytosol)
   Genes: NC_010628_1_2990710_2989949

22. L-Arabitol:NADP+ 1-oxidoreductase (rxn15240_c0), EC 1.1.1.21, 1.1.1.139
   NADP + L-Lyxitol <-> H+ + NADPH + beta-L-Arabinose  (cytosol)
   Genes: NC_010628_1_2990710_2989949

23. L-Arabitol:NAD+ 1-oxidoreductase (rxn15239_c0), EC 1.1.1.21, 1.1.1.139
   NAD + L-Lyxitol <-> H+ + NADH + alpha-L-Arabinose  (cytosol)
   Genes: NC_010628_1_2990710_2989949

24. L-Arabitol:NADP+ 1-oxidoreductase (rxn15241_c0), EC 1.1.1.21, 1.1.1.139
   NADP + L-Lyxitol <-> H+ + NADPH + alpha-L-Arabinose  (cytosol)
   Genes: NC_010628_1_2990710_2989949

25. Propane-1,2-diol:NAD+ 1-oxidoreductase (rxn15345_c0), EC 1.1.1.55
   NADP + (2S)-propane-1,2-diol <-> H+ + NADPH + L-Lactaldehyde  (cytosol)
   Genes: NC_010628_1_2990710_2989949 or NC_010628_1_686479_685433

26. Propane-1,2-diol:NAD+ 1-oxidoreductase (rxn15346_c0), EC 1.1.1.21, 1.1.1.139
   NADP + (R)-1,2-Propanediol <-> H+ + NADPH + D-Lactaldehyde  (cytosol)
   Genes: NC_010628_1_2990710_2989949